AGORA2 Escherichia coli p0305293 5: Biotin metabolism
Organism: Escherichia coli p0305293 5
17 reactions and 9 genes.

1. 8-amino-7-oxononanoate synthase (AOXSr), EC 2.3.1.47
   L-alanine + H+ + Pimeloyl-CoA ⇌ 8-Amino-7-oxononanoate + CO2 + CoA  (cytosol)

2. adenosylmethionine-8-amino-7-oxononanoate transaminase (AMAOTr), EC 2.6.1.62
   8-Amino-7-oxononanoate + S-Adenosyl-L-methionine ⇌ S-Adenosyl-4-methylthio-2-oxobutanoate + 7,8-Diaminononanoate  (cytosol)
   Genes: 1116093.3.1221.peg

3. dethiobiotin synthase (DBTS), EC 6.3.3.3
   ATP + CO2 + 7,8-Diaminononanoate → ADP + Dethiobiotin + 3 H+ + phosphate  (cytosol)
   Genes: 1116093.3.1225.peg or 1116093.3.2198.peg

4. Biotin synthase (BTS4), EC 2.8.1.6
   S-Adenosyl-L-methionine + Dethiobiotin + Sulfur → Biotin + 5-Deoxyadenosine + H+ + L-methionine  (cytosol)
   Genes: 1116093.3.1222.peg

5. Biotin sulfoxide reductase (BSORx), EC 1.-.-.-
   d-biotin d-sulfoxide + H+ + NADH → Biotin + H2O + NAD+  (cytosol)
   Genes: ECP03052935_RS21590

6. Biotin sulfoxide reductase (BSORy), EC 1.-.-.-
   d-biotin d-sulfoxide + H+ + NADPH → Biotin + H2O + NADP+  (cytosol)
   Genes: ECP03052935_RS21590

7. biotin-carboxyl-carrier-protein:carbon-dioxide ligase (ADP-forming) (BTNCLi)
   Holocarboxylase (biotin covalent bound to Lys residue of apoC) + ATP + Bicarbonate → ADP + Carboxybiotin-carboxyl-carrier protein + H+ + phosphate  (cytosol)
   Genes: ECP03052935_RS20335 and unknown gene and ECP03052935_RS01315 and ECP03052935_RS20340

8. Malonyl-CoA methyltransferase BioC (MALCOAMT), EC 2.1.1.197
   S-Adenosyl-L-methionine + Malonyl-CoA → S-Adenosyl-L-homocysteine + Malonyl-CoA methyl ester  (cytosol)

9. Malonyl-CoA condensation catalyzed by FabH (MALCOACD)
   H+ + Malonyl-[acyl-carrier protein] + Malonyl-CoA methyl ester → 3-ketoglutaryl-ACP methyl ester + CO2 + CoA  (cytosol)

10. 3-ketoacyl-ACP-reductase (FabG) (3OAACPR1)
   3-ketoglutaryl-ACP methyl ester + H+ + NADPH → 3-hydroxyglutaryl-ACP methyl ester + NADP+  (cytosol)

11. 3-hydroxyacyl-ACP-dehydratase (FabZ) (3HACPR1)
   3-hydroxyglutaryl-ACP methyl ester → Enoylglutaryl-ACP methyl ester + H2O  (cytosol)

12. Enoyl-ACP-reductase (FabI) (EACPR1)
   Enoylglutaryl-ACP methyl ester + H+ + NADPH → Glutaryl-ACP methyl ester + NADP+  (cytosol)

13. Glutaryl-ACP condensation catalyzed by FabB or FabF (GACPCD)
   Glutaryl-ACP methyl ester + H+ + Malonyl-[acyl-carrier protein] → 3-ketopimeloyl-ACP methyl ester + acyl carrier protein + CO2  (cytosol)

14. 3-ketoacyl-ACP-reductase (FabG) (3OAACPR2)
   3-ketopimeloyl-ACP methyl ester + H+ + NADPH → 3-hydroxypimeloyl-ACP methyl ester + NADP+  (cytosol)

15. 3-hydroxyacyl-ACP-dehydratase (FabZ) (3HACPR2)
   3-hydroxypimeloyl-ACP methyl ester → Enoylpimeloyl-ACP methyl ester + H2O  (cytosol)

16. Enoyl-ACP-reductase (FabI) (EACPR2)
   Enoylpimeloyl-ACP methyl ester + H+ + NADPH → NADP+ + Pimeloyl-ACP methyl ester  (cytosol)

17. Cleavage of ester from pimeloyl-ACP methyl ester (BioH) (PMACPME), EC 3.1.1.85
   H2O + Pimeloyl-ACP methyl ester → H+ + methanol + Pimeloyl-ACP  (cytosol)
   Genes: 1116093.3.4042_4.peg